Organism: Homo sapiens
Category: Metabolite Pathway / Metabolic

Description:
A triglyceride (TG, triacylglycerol, TAG, or triacylglyceride) is an ester derived from glycerol and three fatty acids. Triglycerides are the main constituents of body fat in humans and other animals, as well as vegetable fat. They are also present in the blood to enable the bidirectional transference of adipose fat and blood glucose from the liver, and are a major component of human skin oils. (Wikipedia) De novo biosynthesis of triglycerides is also known as the phosphatidic acid pathway, and it is mainly associated with the liver and adipose tissue. All membrane-localized enzymes are coloured dark green in the image. First, dihydroxyacetone phosphate (or glycerone phosphate) from glycolysis is used by the cytosolic enzyme glycerol-3-phosphate dehydrogenase [NAD(+)] to synthesize sn-glycerol 3-phosphate. Second, the mitochondrial outer membrane enzyme glycerol-3-phosphate acyltransferase esterifies an acyl-group to the sn-1 position of sn-glycerol 3-phosphate to form 1-acyl-sn-glycerol 3-phosphate (lysophosphatidic acid or LPA). The next three steps are localized to the endoplasmic reticulum membrane. The enzyme 1-acyl-sn-glycerol-3-phosphate acyltransferase converts LPA into phosphatidic acid (1,2-diacyl-sn-glycerol 3-phosphate) by esterifying an acyl-group to the sn-2 position of the glycerol backbone. Next, magnesium-dependent phosphatidate phosphatase catalyzes the conversion of phosphatidic acid into diacylglycerol. Last, the enzyme diacylglycerol O-acyltransferase synthesizes triacylglycerol from diacylglycerol and a fatty acyl-CoA.

Reactions:
1. NADH + Dihydroxyacetone phosphate + Hydrogen Ion => NAD + Glycerol 3-phosphate; enzyme: Glycerol-3-phosphate dehydrogenase [NAD(+)], cytoplasmic (GPD1)
2. Tetradecanoyl-CoA + Glycerol 3-phosphate => Coenzyme A + LPA(14:0/0:0); enzyme: Glycerol-3-phosphate acyltransferase 1, mitochondrial (GPAM)
3. Clupanodonoyl-CoA + LPA(14:0/0:0) => Coenzyme A + PA(14:0/22:5(7Z,10Z,13Z,16Z,19Z)); enzyme: 1-acyl-sn-glycerol-3-phosphate acyltransferase alpha (AGPAT1)
4. Water + PA(14:0/22:5(7Z,10Z,13Z,16Z,19Z)) => DG(14:0/22:5(7Z,10Z,13Z,16Z,19Z)/0:0) + Phosphate; enzyme: Phosphatidate phosphatase LPIN1 (LPIN1)
5. DG(14:0/22:5(7Z,10Z,13Z,16Z,19Z)/0:0) + Meadoyl-CoA => Coenzyme A + TG(14:0/22:5(7Z,10Z,13Z,16Z,19Z)/20:3(5Z,8Z,11Z)); enzyme: Diacylglycerol O-acyltransferase 1 (DGAT1)

Linked pathways:
Glycolysis via Dihydroxyacetone phosphate

Proteins:
Glycerol-3-phosphate acyltransferase 1, mitochondrial (GPAM, Q9HCL2); Glycerol-3-phosphate dehydrogenase [NAD(+)], cytoplasmic (GPD1, P21695); 1-acyl-sn-glycerol-3-phosphate acyltransferase alpha (AGPAT1, Q99943); Diacylglycerol O-acyltransferase 1 (DGAT1, O75907); Phosphatidate phosphatase LPIN1 (LPIN1, Q14693)

Metabolites:
Clupanodonoyl-CoA; Coenzyme A; DG(14:0/22:5(7Z,10Z,13Z,16Z,19Z)/0:0); Dihydroxyacetone phosphate; Glycerol 3-phosphate; Hydrogen Ion; LPA(14:0/0:0); Meadoyl-CoA; NAD; NADH; PA(14:0/22:5(7Z,10Z,13Z,16Z,19Z)); Phosphate; TG(14:0/22:5(7Z,10Z,13Z,16Z,19Z)/20:3(5Z,8Z,11Z)); Tetradecanoyl-CoA; Water

References:
PMID 18238778, PMID 21873652, PMID 16214399, PMID 8944226, PMID 24549054, PMID 7772607, PMID 14702039, PMID 17974005

Pathway: De Novo Triacylglycerol Biosynthesis TG(14:0/22:5(7Z,10Z,13Z,16Z,19Z)/20:3(5Z,8Z,11Z)) (SMP0016881, PW017756)